Path2Models BMID000000141491: Retinol metabolism
Organism: Herminiimonas arsenicoxydans
3 reactions and 6 genes.
The model assigns no subsystems; reactions are grouped by the KEGG pathway of their KEGG reaction, so a group may be only a fragment of its pathway. Arrows are two-way because the pipeline did not curate directions.

1. retinol:NAD+ oxidoreductase (MNXR4592_i), EC 1.1.1.1, 1.1.1.105
   H(+) + NADH(2-) + retinal <=> all-trans-retinol + NAD(+)  (intracellular)
   Genes: HEAR0089 or HEAR1070 or HEAR2039 or HEAR2367

2. retinol: NADP+ oxidoreductase (MNXR4593_i), EC 1.1.1.-, 1.1.1.105, 1.1.1.300
   H(+) + retinal + NADPH <=> all-trans-retinol + NADP(+)  (intracellular)
   Genes: HEAR0089 or HEAR1070 or HEAR2039 or HEAR2367

3. retinyl-palmitate palmitohydrolase (MNXR6164_i), EC 3.1.1.-, 3.1.1.1, 3.1.1.13, 3.1.1.21, 3.1.1.3, 3.1.1.64
   H2O + all-trans-retinyl palmitate <=> H(+) + palmitate + all-trans-retinol  (intracellular)
   Genes: MetaCyc_GJCA_952_MONOMER or MetaCyc_GJCA_1026_MONOMER

Genes: HEAR0089, HEAR1070, HEAR2039, HEAR2367, MetaCyc_GJCA_952_MONOMER, MetaCyc_GJCA_1026_MONOMER